One subsystem of 2098.79 (emmamglass/PATHGENN), a genome-scale metabolic model of Metamycoplasma hominis: 3 reactions and 6 genes.
The model file names no subsystems; reactions are grouped by the subsystem or pathway that their identifiers have in BiGG, VMH, KEGG or MetaCyc, so a group may be only a fragment of its pathway.
Gene identifiers with a prefix, such as mche:BB28_13670, appear to be sequence matches in KEGG and can belong to other species.

reaction | equation | compartment | EC | gene rule | PMID
Hydrogen selenide:NADP+ oxidoreductase | 3 NADPH + Selenite + 4 H+ <-> 3 NADP + Selenide + 3 H2O | cytosol | 1.8.1.-, 1.8.1.9 | mche:BB28_13670 or mhom:MLBD4_02015 | -
methaneselenol:NADP+ oxidoreductase | Methylselenic acid + 2 NADPH + 3 H+ <-> Methaneselenol + 2 H2O + 2 NADP | cytosol | 1.8.1.9 | mche:BB28_13670 or mhom:MLBD4_02015 | -
ATP:selenate adenylyltransferase | Selenate + ATP <-> PPi + Adenylylselenate | cytosol | 2.7.7.4 | cfm:BJL90_12025 or cad:Curi_c25190 or noa:BKM31_10935 or nio:NITINOP_1277 | -

Subsystem: Selenocompound metabolism